Protein degradation in Homo sapiens
Subsystem of blankName (saracardoso/Metabolic_Models), a genome-scale metabolic model of Homo sapiens. It holds 35 reactions and 21 genes.

reaction | equation | compartment | EC | gene rule | PMID
MAR05258 | albumin + 608 ATP + 1216 H2O => 608 ADP + 63 alanine + 27 arginine + 17 asparagine + 36 aspartate + 35 cysteine + 62 glutamate + 20 glutamine + 13 glycine + 619 H+ + 16 histidine + 9 isoleucine + 64 leucine + 60 lysine + 7 methionine + 35 phenylalanine + 608 Pi + 24 proline + 28 serine + 29 threonine + 2 tryptophan + 19 tyrosine + 43 valine | cytosol | - | ALB | - Closed in the default model.
MAR05259 | albumin [lysosome] + 608 ATP [lysosome] + 1216 H2O [lysosome] => 608 ADP [lysosome] + 63 alanine [lysosome] + 27 arginine [lysosome] + 17 asparagine [lysosome] + 36 aspartate [lysosome] + 35 cysteine [lysosome] + 62 glutamate [lysosome] + 20 glutamine [lysosome] + 13 glycine [lysosome] + 619 H+ [cytosol] + 16 histidine [lysosome] + 9 isoleucine [lysosome] + 64 leucine [lysosome] + 60 lysine [lysosome] + 7 methionine [lysosome] + 35 phenylalanine [lysosome] + 608 Pi [lysosome] + 24 proline [lysosome] + 28 serine [lysosome] + 29 threonine [lysosome] + 2 tryptophan [lysosome] + 19 tyrosine [lysosome] + 43 valine [lysosome] | several | - | CTSA or CTSG or LGMN or CTSZ or CTSH or CTSC or CTSD or NAPSA or CTSL or CTSV or CTSK or CTSS or CTSB or TPP1 or CTSW or CTSF or CTSE or CTSO | - Closed in the default model.
MAR05260 | antichymotrypsin + 422 ATP + 844 H2O => 422 ADP + 34 alanine + 16 arginine + 19 asparagine + 25 aspartate + 3 cysteine + 29 glutamate + 17 glutamine + 16 glycine + 434 H+ + 9 histidine + 20 isoleucine + 59 leucine + 26 lysine + 14 methionine + 25 phenylalanine + 422 Pi + 16 proline + 30 serine + 29 threonine + 3 tryptophan + 9 tyrosine + 24 valine | cytosol | - | - | - Closed in the default model.
MAR05261 | antichymotrypsin + 422 ATP + 844 H2O => 422 ADP + 34 alanine + 16 arginine + 19 asparagine + 25 aspartate + 3 cysteine + 29 glutamate + 17 glutamine + 16 glycine + 434 H+ + 9 histidine + 20 isoleucine + 59 leucine + 26 lysine + 14 methionine + 25 phenylalanine + 422 Pi + 16 proline + 30 serine + 29 threonine + 3 tryptophan + 9 tyrosine + 24 valine | lysosome | - | CTSA or CTSG or LGMN or CTSZ or CTSH or CTSC or CTSD or NAPSA or CTSL or CTSV or CTSK or CTSS or CTSB or TPP1 or CTSW or CTSF or CTSE or CTSO | - Closed in the default model.
MAR05262 | antitrypsin + 417 ATP + 834 H2O => 417 ADP + 26 alanine + 7 arginine + 19 asparagine + 24 aspartate + 3 cysteine + 32 glutamate + 18 glutamine + 24 glycine + 432 H+ + 13 histidine + 20 isoleucine + 51 leucine + 34 lysine + 10 methionine + 27 phenylalanine + 417 Pi + 19 proline + 25 serine + 30 threonine + 3 tryptophan + 6 tyrosine + 27 valine | cytosol | - | - | - Closed in the default model.
MAR05263 | antitrypsin + 417 ATP + 834 H2O => 417 ADP + 26 alanine + 7 arginine + 19 asparagine + 24 aspartate + 3 cysteine + 32 glutamate + 18 glutamine + 24 glycine + 432 H+ + 13 histidine + 20 isoleucine + 51 leucine + 34 lysine + 10 methionine + 27 phenylalanine + 417 Pi + 19 proline + 25 serine + 30 threonine + 3 tryptophan + 6 tyrosine + 27 valine | lysosome | - | CTSA or CTSG or LGMN or CTSZ or CTSH or CTSC or CTSD or NAPSA or CTSL or CTSV or CTSK or CTSS or CTSB or TPP1 or CTSW or CTSF or CTSE or CTSO | - Closed in the default model.
MAR05264 | apoB100 + 4560 ATP + 9120 H2O => 4560 ADP + 275 alanine + 150 arginine + 247 asparagine + 233 aspartate + 25 cysteine + 298 glutamate + 230 glutamine + 207 glycine + 4584 H+ + 115 histidine + 285 isoleucine + 533 leucine + 357 lysine + 79 methionine + 224 phenylalanine + 4560 Pi + 171 proline + 392 serine + 300 threonine + 37 tryptophan + 151 tyrosine + 252 valine | cytosol | - | - | - Closed in the default model.
MAR05265 | apoB100 + 4560 ATP + 9120 H2O => 4560 ADP + 275 alanine + 150 arginine + 247 asparagine + 233 aspartate + 25 cysteine + 298 glutamate + 230 glutamine + 207 glycine + 4584 H+ + 115 histidine + 285 isoleucine + 533 leucine + 357 lysine + 79 methionine + 224 phenylalanine + 4560 Pi + 171 proline + 392 serine + 300 threonine + 37 tryptophan + 151 tyrosine + 252 valine | lysosome | - | CTSA or CTSG or LGMN or CTSZ or CTSH or CTSC or CTSD or NAPSA or CTSL or CTSV or CTSK or CTSS or CTSB or TPP1 or CTSW or CTSF or CTSE or CTSO | -
MAR05266 | apo-[ACP] + 123 ATP + 246 H2O => 123 ADP + 11 alanine + 9 arginine + asparagine + 8 aspartate + 2 cysteine + 5 glutamate + 7 glutamine + 6 glycine + 123 H+ + histidine + 4 isoleucine + 20 leucine + 4 lysine + 5 methionine + 3 phenylalanine + 123 Pi + 9 proline + 8 serine + 6 threonine + 4 tyrosine + 11 valine | cytosol | - | - | - Closed in the default model.
MAR05267 | 86 ATP + 172 H2O + mitoApo-[ACP] => 86 ADP + 3 alanine + arginine + asparagine + 13 aspartate + cysteine + 9 glutamate + 3 glutamine + 3 glycine + 100 H+ + histidine + 8 isoleucine + 10 leucine + 7 lysine + 5 methionine + 3 phenylalanine + 86 Pi + 5 proline + 3 serine + threonine + 4 tyrosine + 6 valine | mitochondria | - | - | - Closed in the default model.
MAR05268 | apoC1 + 82 ATP + 164 H2O => 82 ADP + 5 alanine + 4 arginine + asparagine + 4 aspartate + 8 glutamate + 3 glutamine + 3 glycine + 81 H+ + 4 isoleucine + 12 leucine + 9 lysine + 2 methionine + 4 phenylalanine + 82 Pi + 4 proline + 9 serine + 3 threonine + tryptophan + 7 valine | cytosol | - | - | - Closed in the default model.
MAR05269 | apoC2 + 100 ATP + 200 H2O => 100 ADP + 7 alanine + 2 arginine + asparagine + 4 aspartate + 8 glutamate + 8 glutamine + 5 glycine + 104 H+ + isoleucine + 15 leucine + 6 lysine + 3 methionine + 4 phenylalanine + 100 Pi + 5 proline + 9 serine + 10 threonine + tryptophan + 5 tyrosine + 7 valine | cytosol | - | - | - Closed in the default model.
MAR05270 | apoC3 + 98 ATP + 196 H2O => 98 ADP + 15 alanine + 4 arginine + 7 aspartate + 5 glutamate + 6 glutamine + 3 glycine + 100 H+ + histidine + 11 leucine + 6 lysine + 3 methionine + 4 phenylalanine + 98 Pi + 3 proline + 12 serine + 5 threonine + 3 tryptophan + 2 tyrosine + 9 valine | cytosol | - | - | - Closed in the default model.
MAR05271 | 2673 ATP + fibrinogen + 5346 H2O => 2673 ADP + 134 alanine + 134 arginine + 138 asparagine + 176 aspartate + 48 cysteine + 186 glutamate + 110 glutamine + 262 glycine + 2747 H+ + 62 histidine + 104 isoleucine + 166 leucine + 154 lysine + 48 methionine + 98 phenylalanine + 2673 Pi + 114 proline + 278 serine + 182 threonine + 60 tryptophan + 98 tyrosine + 122 valine | cytosol | - | - | - Closed in the default model.
MAR05272 | 2673 ATP + fibrinogen + 5346 H2O => 2673 ADP + 134 alanine + 134 arginine + 138 asparagine + 176 aspartate + 48 cysteine + 186 glutamate + 110 glutamine + 262 glycine + 2747 H+ + 62 histidine + 104 isoleucine + 166 leucine + 154 lysine + 48 methionine + 98 phenylalanine + 2673 Pi + 114 proline + 278 serine + 182 threonine + 60 tryptophan + 98 tyrosine + 122 valine | lysosome | - | CTSA or CTSG or LGMN or CTSZ or CTSH or CTSC or CTSD or NAPSA or CTSL or CTSV or CTSK or CTSS or CTSB or TPP1 or CTSW or CTSF or CTSE or CTSO | - Closed in the default model.
MAR05273 | 405 ATP + 810 H2O + haptoglobin => 405 ADP + 30 alanine + 9 arginine + 21 asparagine + 25 aspartate + 12 cysteine + 25 glutamate + 17 glutamine + 31 glycine + 411 H+ + 13 histidine + 18 isoleucine + 31 leucine + 35 lysine + 5 methionine + 8 phenylalanine + 405 Pi + 21 proline + 18 serine + 22 threonine + 8 tryptophan + 21 tyrosine + 36 valine | cytosol | - | - | - Closed in the default model.
MAR05274 | 405 ATP + 810 H2O + haptoglobin => 405 ADP + 30 alanine + 9 arginine + 21 asparagine + 25 aspartate + 12 cysteine + 25 glutamate + 17 glutamine + 31 glycine + 411 H+ + 13 histidine + 18 isoleucine + 31 leucine + 35 lysine + 5 methionine + 8 phenylalanine + 405 Pi + 21 proline + 18 serine + 22 threonine + 8 tryptophan + 21 tyrosine + 36 valine | lysosome | - | CTSA or CTSG or LGMN or CTSZ or CTSH or CTSC or CTSD or NAPSA or CTSL or CTSV or CTSK or CTSS or CTSB or TPP1 or CTSW or CTSF or CTSE or CTSO | - Closed in the default model.
MAR05275 | 809 ATP + 1618 H2O + plasminogen => 809 ADP + 37 alanine + 42 arginine + 40 asparagine + 36 aspartate + 48 cysteine + 56 glutamate + 31 glutamine + 62 glycine + 810 H+ + 24 histidine + 22 isoleucine + 48 leucine + 49 lysine + 11 methionine + 21 phenylalanine + 809 Pi + 69 proline + 56 serine + 61 threonine + 19 tryptophan + 30 tyrosine + 48 valine | cytosol | - | - | - Closed in the default model.
MAR05276 | 809 ATP + 1618 H2O + plasminogen => 809 ADP + 37 alanine + 42 arginine + 40 asparagine + 36 aspartate + 48 cysteine + 56 glutamate + 31 glutamine + 62 glycine + 810 H+ + 24 histidine + 22 isoleucine + 48 leucine + 49 lysine + 11 methionine + 21 phenylalanine + 809 Pi + 69 proline + 56 serine + 61 threonine + 19 tryptophan + 30 tyrosine + 48 valine | lysosome | - | CTSA or CTSG or LGMN or CTSZ or CTSH or CTSC or CTSD or NAPSA or CTSL or CTSV or CTSK or CTSS or CTSB or TPP1 or CTSW or CTSF or CTSE or CTSO | - Closed in the default model.
MAR05277 | 621 ATP + 1242 H2O + prothrombin => 621 ADP + 42 alanine + 44 arginine + 25 asparagine + 35 aspartate + 26 cysteine + 51 glutamate + 26 glutamine + 49 glycine + 634 H+ + 13 histidine + 22 isoleucine + 51 leucine + 29 lysine + 9 methionine + 21 phenylalanine + 621 Pi + 33 proline + 38 serine + 36 threonine + 14 tryptophan + 21 tyrosine + 37 valine | cytosol | - | - | - Closed in the default model.
MAR05278 | 621 ATP + 1242 H2O + prothrombin => 621 ADP + 42 alanine + 44 arginine + 25 asparagine + 35 aspartate + 26 cysteine + 51 glutamate + 26 glutamine + 49 glycine + 634 H+ + 13 histidine + 22 isoleucine + 51 leucine + 29 lysine + 9 methionine + 21 phenylalanine + 621 Pi + 33 proline + 38 serine + 36 threonine + 14 tryptophan + 21 tyrosine + 37 valine | lysosome | - | CTSA or CTSG or LGMN or CTSZ or CTSH or CTSC or CTSD or NAPSA or CTSL or CTSV or CTSK or CTSS or CTSB or TPP1 or CTSW or CTSF or CTSE or CTSO | - Closed in the default model.
MAR05279 | MAM00186c + 697 ATP + 1394 H2O => 697 ADP + 61 alanine + 27 arginine + 34 asparagine + 45 aspartate + 40 cysteine + 42 glutamate + 17 glutamine + 52 glycine + 699 H+ + 19 histidine + 15 isoleucine + 65 leucine + 58 lysine + 10 methionine + 28 phenylalanine + 697 Pi + 32 proline + 41 serine + 30 threonine + 8 tryptophan + 26 tyrosine + 48 valine | cytosol | - | - | - Closed in the default model.
MAR05280 | MAM00186l + 697 ATP + 1394 H2O => 697 ADP + 61 alanine + 27 arginine + 34 asparagine + 45 aspartate + 40 cysteine + 42 glutamate + 17 glutamine + 52 glycine + 699 H+ + 19 histidine + 15 isoleucine + 65 leucine + 58 lysine + 10 methionine + 28 phenylalanine + 697 Pi + 32 proline + 41 serine + 30 threonine + 8 tryptophan + 26 tyrosine + 48 valine | lysosome | - | CTSA or CTSG or LGMN or CTSZ or CTSH or CTSC or CTSD or NAPSA or CTSL or CTSV or CTSK or CTSS or CTSB or TPP1 or CTSW or CTSF or CTSE or CTSO | - Closed in the default model.
MAR05281 | apoE + 316 ATP + 632 H2O => 316 ADP + 39 alanine + 34 arginine + asparagine + 11 aspartate + 2 cysteine + 40 glutamate + 32 glutamine + 18 glycine + 320 H+ + 2 histidine + 2 isoleucine + 41 leucine + 13 lysine + 8 methionine + 4 phenylalanine + 316 Pi + 8 proline + 14 serine + 12 threonine + 8 tryptophan + 4 tyrosine + 24 valine | cytosol | - | - | - Closed in the default model.
MAR05282 | apoE + 316 ATP + 632 H2O => 316 ADP + 39 alanine + 34 arginine + asparagine + 11 aspartate + 2 cysteine + 40 glutamate + 32 glutamine + 18 glycine + 320 H+ + 2 histidine + 2 isoleucine + 41 leucine + 13 lysine + 8 methionine + 4 phenylalanine + 316 Pi + 8 proline + 14 serine + 12 threonine + 8 tryptophan + 4 tyrosine + 24 valine | lysosome | - | CTSA or CTSG or LGMN or CTSZ or CTSH or CTSC or CTSD or NAPSA or CTSL or CTSV or CTSK or CTSS or CTSB or TPP1 or CTSW or CTSF or CTSE or CTSO | - Closed in the default model.
MAR05283 | apoA1 + 266 ATP + 532 H2O => 266 ADP + 23 alanine + 17 arginine + 5 asparagine + 16 aspartate + 30 glutamate + 19 glutamine + 11 glycine + 273 H+ + 6 histidine + 41 leucine + 22 lysine + 4 methionine + 8 phenylalanine + 266 Pi + 10 proline + 16 serine + 12 threonine + 5 tryptophan + 7 tyrosine + 15 valine | cytosol | - | - | - Closed in the default model.
MAR05284 | apoA1 + 266 ATP + 532 H2O => 266 ADP + 23 alanine + 17 arginine + 5 asparagine + 16 aspartate + 30 glutamate + 19 glutamine + 11 glycine + 273 H+ + 6 histidine + 41 leucine + 22 lysine + 4 methionine + 8 phenylalanine + 266 Pi + 10 proline + 16 serine + 12 threonine + 5 tryptophan + 7 tyrosine + 15 valine | lysosome | - | CTSA or CTSG or LGMN or CTSZ or CTSH or CTSC or CTSD or NAPSA or CTSL or CTSV or CTSK or CTSS or CTSB or TPP1 or CTSW or CTSF or CTSE or CTSO | - Closed in the default model.
MAR05285 | 284 ATP + 568 H2O + STAR => 284 ADP + 21 alanine + 20 arginine + 11 asparagine + 10 aspartate + 5 cysteine + 22 glutamate + 17 glutamine + 21 glycine + 277 H+ + 6 histidine + 10 isoleucine + 31 leucine + 19 lysine + 12 methionine + 6 phenylalanine + 284 Pi + 12 proline + 20 serine + 12 threonine + 5 tryptophan + 4 tyrosine + 21 valine | lysosome | - | CTSA or CTSG or LGMN or CTSZ or CTSH or CTSC or CTSD or NAPSA or CTSL or CTSV or CTSK or CTSS or CTSB or TPP1 or CTSW or CTSF or CTSE or CTSO | - Closed in the default model.
MAR05286 | 192 ATP + GM2A + 384 H2O => 192 ADP + 10 alanine + 4 arginine + 3 asparagine + 9 aspartate + 8 cysteine + 11 glutamate + 4 glutamine + 13 glycine + 197 H+ + 3 histidine + 12 isoleucine + 28 leucine + 11 lysine + 4 methionine + 5 phenylalanine + 192 Pi + 19 proline + 20 serine + 10 threonine + 3 tryptophan + 4 tyrosine + 12 valine | lysosome | - | CTSA or CTSG or LGMN or CTSZ or CTSH or CTSC or CTSD or NAPSA or CTSL or CTSV or CTSK or CTSS or CTSB or TPP1 or CTSW or CTSF or CTSE or CTSO | - Closed in the default model.
MAR05287 | apocytochrome-C + 324 ATP + 648 H2O => 324 ADP + 38 alanine + 23 arginine + 5 asparagine + 14 aspartate + 6 cysteine + 15 glutamate + 7 glutamine + 28 glycine + 316 H+ + 10 histidine + 6 isoleucine + 37 leucine + 14 lysine + 14 methionine + 10 phenylalanine + 324 Pi + 26 proline + 25 serine + 10 threonine + 3 tryptophan + 14 tyrosine + 20 valine | lysosome | - | CTSA or CTSG or LGMN or CTSZ or CTSH or CTSC or CTSD or NAPSA or CTSL or CTSV or CTSK or CTSS or CTSB or TPP1 or CTSW or CTSF or CTSE or CTSO | - Closed in the default model.
MAR05288 | 349 ATP + glycogenin + 698 H2O => 349 ADP + 22 alanine + 12 arginine + 12 asparagine + 26 aspartate + 6 cysteine + 15 glutamate + 14 glutamine + 18 glycine + 360 H+ + 9 histidine + 12 isoleucine + 39 leucine + 18 lysine + 8 methionine + 20 phenylalanine + 349 Pi + 15 proline + 31 serine + 25 threonine + 7 tryptophan + 13 tyrosine + 28 valine | cytosol | 4.2.1.134 | HACD1 or HACD2 | 10395894, 10721716, 15489334, 8602861, 8661012 Closed in the default model.
MAR05290 | apoB48 + 4562 ATP + 9124 H2O => 4562 ADP + 276 alanine + 150 arginine + 245 asparagine + 234 aspartate + 24 cysteine + 297 glutamate + 231 glutamine + 207 glycine + 4587 H+ + 114 histidine + 287 isoleucine + 536 leucine + 356 lysine + 79 methionine + 224 phenylalanine + 4562 Pi + 171 proline + 393 serine + 299 threonine + 37 tryptophan + 153 tyrosine + 250 valine | lysosome | - | CTSA or CTSG or LGMN or CTSZ or CTSH or CTSC or CTSD or NAPSA or CTSL or CTSV or CTSK or CTSS or CTSB or TPP1 or CTSW or CTSF or CTSE or CTSO | - Closed in the default model.
MAR05291 | 474 ATP + 948 H2O + LPL => 474 ADP + 34 alanine + 22 arginine + 20 asparagine + 22 aspartate + 10 cysteine + 31 glutamate + 13 glutamine + 32 glycine + 470 H+ + 16 histidine + 25 isoleucine + 38 leucine + 35 lysine + 7 methionine + 21 phenylalanine + 474 Pi + 20 proline + 43 serine + 25 threonine + 9 tryptophan + 17 tyrosine + 35 valine | lysosome | - | - | - Closed in the default model.
MAR09817 | 104 ATP + 208 H2O + thioredoxin => 104 ADP + 8 alanine + 3 asparagine + 7 aspartate + 5 cysteine + 10 glutamate + 5 glutamine + 5 glycine + 109 H+ + histidine + 4 isoleucine + 6 leucine + 12 lysine + 3 methionine + 9 phenylalanine + 104 Pi + 3 proline + 7 serine + 4 threonine + tryptophan + tyrosine + 11 valine | cytosol | - | - | - Closed in the default model.
MAR09818 | 165 ATP + 330 H2O + mitothioredoxin => 165 ADP + 11 alanine + 9 arginine + 4 asparagine + 12 aspartate + 3 cysteine + 6 glutamate + 10 glutamine + 10 glycine + 163 H+ + 3 histidine + 9 isoleucine + 15 leucine + 11 lysine + 4 methionine + 6 phenylalanine + 165 Pi + 12 proline + 8 serine + 12 threonine + 2 tryptophan + 2 tyrosine + 17 valine | cytosol | - | - | - Closed in the default model.

Genes: ALB, CTSA, CTSG, LGMN, CTSZ, CTSH, CTSC, CTSD, NAPSA, CTSL, CTSV, CTSK, CTSS, CTSB, TPP1, CTSW, CTSF, CTSE, CTSO, HACD1, HACD2